One subsystem of 1598.864 (emmamglass/ProbioticsAndWomensHealth), a genome-scale metabolic model of Limosilactobacillus reuteri: 9 reactions and 16 genes.
The model file names no subsystems; reactions are grouped by the subsystem or pathway that their identifiers have in BiGG, VMH, KEGG or MetaCyc, so a group may be only a fragment of its pathway.
Gene identifiers with a prefix, such as mpg:Theba_0858, appear to be sequence matches in KEGG and can belong to other species.

- Glyceride + H2O ⇌ Carboxylic acid + Glycerol + H+ in the cytosol. Monoacylglycerol Acylhydrolase (EC 3.1.1.23, 3.1.1.79), encoded by mpg:Theba_0858 or tag:Tagg_0519 or sarl:SAP2_25020.
- ATP + Glycerol ⇌ ADP + H+ + Glycerol-3-phosphate in the cytosol. ATP:glycerol 3-phosphotransferase (EC 2.7.1.30), encoded by lre:Lreu_1065.
- Glycerol-3-phosphate + H2O → Glycerol + Phosphate in the cytosol. Sn-Glycerol-3-Phosphate Phosphohydrolase (EC 3.1.3.21), encoded by vig:BKP57_15180.
- NAD + Glycerol ⇌ NADH + H+ + Glycerone in the cytosol. Glycerol:Nad+ 2-Oxidoreductase (EC 1.1.1.6), encoded by lre:Lreu_1840.
- Diglucosyl-diacylglycerol + Phosphatidylglycerol ⇌ Glycerophosphoglycoglycerolipid + 1,2-Diacyl-sn-glycerol in the cytosol. Phosphatidylglycerol:Membrane-Derived-Oligosaccharide-D-Glucose Glycerophosphotransferase (EC 2.7.8.20), encoded by lre:Lreu_1620 or lre:Lreu_1839.
- 1,2-Diacyl-sn-glycerol + UDP-glucose ⇌ Glcbeta1->3acyl2Gro + UDP in the cytosol. UDPglucose:1,2-diacylglycerol 3-D-glucosyltransferase (EC 2.4.1.157, 2.4.1.336), encoded by stri:C7M71_001420 or lre:Lreu_0311 or csg:Cylst_1993.
- ATP + 1,2-Diacyl-sn-glycerol ⇌ 1,2-diacyl-sn-glycerol 3-phosphate + ADP + H+ in the cytosol. ATP:1,2-diacylglycerol 3-phosphotransferase (EC 2.7.1.107), encoded by apr:Apre_0330 or vao:FA707_07480 or lre:Lreu_1439.
- 1,3-Propanediol + NAD ⇌ 3-Hydroxypropanal + NADH + H+ in the cytosol. propane-1,3-diol:NAD+ 1-oxidoreductase (EC 1.1.1.202), encoded by lre:Lreu_0030.
- 2,3-Di-O-acyl-1-O-(6-O-alpha-D-galactosyl-beta-D-galactosyl)-D- glycerol + H2O ⇌ MGDG + alpha-D-Galactose in the cytosol. Digalactosyl-diacylglycerol galactohydrolase (EC 3.2.1.22), encoded by lre:Lreu_0910.

Genes: stri:C7M71_001420, lre:Lreu_0311, csg:Cylst_1993, apr:Apre_0330, vao:FA707_07480, lre:Lreu_1439, mpg:Theba_0858, tag:Tagg_0519, sarl:SAP2_25020, lre:Lreu_1620, lre:Lreu_1839, lre:Lreu_0030, lre:Lreu_1065, vig:BKP57_15180, lre:Lreu_0910, lre:Lreu_1840

Subsystem: Glycerolipid metabolism